Vitamin B6 metabolism in Prevotella veroralis
Subsystem of 28137.14 (emmamglass/PATHGENN), a genome-scale metabolic model of Prevotella veroralis. It holds 6 reactions and 4 genes.
The model file names no subsystems; reactions are grouped by the subsystem or pathway that their identifiers have in BiGG, VMH, KEGG or MetaCyc, so a group may be only a fragment of its pathway.
Gene identifiers with a prefix, such as pmz:HMPREF0659_A6813, appear to be sequence matches in KEGG and can belong to other species.

1. O-Phospho-4-hydroxy-L-threonine:2-oxoglutarate aminotransferase (rxn03445_c), EC 2.6.1.52
   4-(Phosphonooxy)-threonine + 2-Oxoglutarate <=> 2-Oxo-3-hydroxy-4-phosphobutanoate + L-Glutamate  (cytosol)
   Genes: pmz:HMPREF0659_A6813

2. NAD-dependent threonine 4-phosphate dehydrogenase (rxn03951_c), EC 1.1.1.262
   NAD + 4-(Phosphonooxy)-threonine <=> 2-Amino-3-oxo-4-phosphonooxybutyrate + NADH + H+  (cytosol)
   Genes: rhj:HZY79_12550 or pdn:HMPREF9137_1510

3. rxn05116 (rxn05116_c)
   H+ + 2-Amino-3-oxo-4-phosphonooxybutyrate => 3-Amino-2-oxopropyl phosphate + CO2  (cytosol)
   Genes: rhj:HZY79_12550 or pdn:HMPREF9137_1510

4. Rxnbwi-11.D (rxn38691_c), EC 2.7.1.35
   Pyridoxal + ATP <=> Pyridoxal phosphate + ADP + H+  (cytosol)
   Genes: pje:CRM71_07690

5. 2.7.1.35 (Plastidal) (rxn38692_c), EC 2.7.1.-
   Pyridoxol + ATP <=> Pyridoxine phosphate + ADP + H+  (cytosol)
   Genes: pje:CRM71_07690

6. 2.7.1.35 (Plastidal) (rxn38694_c)
   PM + ATP <=> Pyridoxamine phosphate + ADP + H+  (cytosol)
   Genes: pje:CRM71_07690